SRR9222513.asm1 (Gibbons-Lab/2021_microbiome_course_data): genome-scale metabolic model of an organism or community that the file does not name
File SRR9222513.asm1.xml.gz in the GitHub repository Gibbons-Lab/2021_microbiome_course_data.
Description: This model was built with CarveMe version 1.5.1

The model has 2372 reactions, 1507 metabolites and 633 genes. Metabolites by compartment: cytosol 964, periplasm 279, extracellular space 264.
The model file names no subsystems; reactions are grouped by the subsystem or pathway that their identifiers have in BiGG, VMH, KEGG or MetaCyc, so a group may be only a fragment of its pathway.

Subsystems (reactions, genes):
- Exchange and demand reactions: 257, 0
- Transport, Inner Membrane: 218, 90
- Transport: 148, 95
- Glycerophospholipid metabolism: 111, 11
- Cofactor and Prosthetic Group Biosynthesis: 106, 85
- Nucleotide Salvage Pathway: 89, 42
- Transport, Outer Membrane Porin: 84, 6
- Alternate Carbon Metabolism: 75, 31
- PHAs Metabolism: 72, 2
- Transport, Outer Membrane: 65, 11
- Fatty Acid Metabolism: 64, 8
- Inorganic Ion Transport and Metabolism: 56, 46
- Cell Envelope Biosynthesis: 48, 29
- Transport, extracellular: 45, 27
- Reactions with no subsystem: 43, 25
- Oxidative Phosphorylation: 39, 49
- Arginine and proline metabolism: 38, 31
- Amino Acid Metabolism: 32, 20
- Murein Recycling: 32, 27
- Purine and Pyrimidine Biosynthesis: 29, 30
- Valine, leucine, and isoleucine metabolism: 24, 18
- Membrane Lipid Metabolism: 24, 11
- Methionine Metabolism: 22, 12
- Glycolysis / Gluconeogenesis: 22, 22
- Amino acids and related molecules: 21, 15
- Transport, ABC system: 20, 10
- Tyrosine, Tryptophan, and Phenylalanine Metabolism: 20, 22
- Transport, solvent extrusion: 18, 10
- Histidine metabolism: 18, 20
- Nitrogen metabolism: 16, 20
- Threonine and Lysine Metabolism: 16, 23
- Cofactor and Prosthetic Group Metabolism: 16, 16
- Folate Metabolism: 15, 10
- Cysteine Metabolism: 14, 14
- Citric Acid Cycle: 14, 23
- Alternate Carbon and Nitrogen source, Dipeptide Metabolism: 13, 2
- Glycine and Serine Metabolism: 12, 10
- ATP-driven transport: 12, 14
- Murein Biosynthesis: 12, 7
- Butanoate metabolism: 11, 9
- Alanine and Aspartate Metabolism: 11, 19
- Iron uptake and metabolism: 11, 7
- Pyruvate metabolism: 10, 9
- Valine, leucine and isoleucine degradation: 10, 5
- Nucleotide Metabolism: 10, 8
- Pentose phosphate pathway: 10, 8
- Lysine metabolism: 9, 5
- Xenobiotic tolerance: 9, 2
- Alternate Carbon and Nitrogen source, Amines and Polyamines Metabolism: 8, 2
- Metabolite Repair: 8, 2
- Purine metabolism: 7, 5
- Glycine, serine and threonine metabolism: 7, 5
- Folate biosynthesis: 7, 5
- Fatty acid activation: 7, 6
- Glutamate metabolism: 7, 13
- Lysine biosynthesis: 6, 6
- Secondary transporters: 6, 6
- Nucleotides: 6, 2
- Terpenoid backbone biosynthesis: 6, 4
- Polyprenyl Metabolism: 6, 4
- Central Metabolism: 5, 6
- Nucleotides and nucleic acids: 5, 3
- Aromatic Compounds Degradation, B Ketoadipate pathway: 5, 2
- Vitamins and Cofactor Biosynthesis: 5, 2
- Sulfur metabolism: 5, 1
- Methylglyoxal Metabolism: 5, 5
- Oxidoreduction of electron transfer metabolites: 5, 5
- Energy Metabolism: 5, 11
- Glyoxylate and dicarboxylate metabolism: 5, 4
- Pyrimidine catabolism: 5, 4
- Anaplerotic Reactions: 5, 6
- Fructose and mannose metabolism: 4, 5
- Selenoamino acid metabolism: 4, 1
- Transport of unknown mechanism: 4, 0
- TCA cycle: 4, 8
- Carbohydrates and related molecules: 4, 4
- Redox Metabolism: 4, 4
- Sterol Biosynthesis: 4, 1
- Fatty acid synthesis: 4, 7
- Glyoxylate Metabolism: 4, 2
- Cell Wall/Membrane/Envelope Metabolism: 4, 4
- Carbohydrate Metabolism: 3, 2
- Amino acid metabolism: Valine, Leucine and Isoleucine biosynthesis: 3, 3
- Fatty Acid Degradation: 3, 6
- Riboflavin metabolism: 3, 4
- Purine metabolism (De novo): 3, 4
- Other Amino Acid Metabolism: 3, 5
- Phenylalanine, tyrosine and tryptophan biosynthesis: 3, 3
- Nicotinate and nicotinamide metabolism: 3, 2
- Starch and sucrose metabolism: 3, 1
- Cell Envelope Biosynthesis, Cellulose Metabolism: 3, 3
- Pyrimidine metabolism: 3, 2
- One carbon pool by folate: 3, 3
- Lipid Metabolism: 3, 2
- Glutathione metabolism: 3, 2
- Inorganic polyphosphates metabolism: 3, 2
- Inositol phosphate metabolism: 3, 1
- NAD Metabolism: 3, 2
- Pantothenate and CoA biosynthesis: 2, 2
- Ubiquinone and other terpenoid-quinone biosynthesis: 2, 0
- Benzoate degradation: 2, 1
- Aromatic Compound degradation: 2, 1
- Membrane bioenergetics: 2, 6
- Cholesterol metabolism: 2, 3
- PEP-dependent transporter: 2, 1
- Lysine degradation: 2, 1
- Respiratory chain: 2, 4
- Stickland Reaction: 2, 2
- Propanoate metabolism: 2, 0
- Channel-type facilitator: 2, 3
- Nitrite metabolism: 2, 2
- Biomass and maintenance functions: 2, 3
- Tryptophan metabolism: 2, 5
- Vitamin B6 metabolism: 2, 0
- Gluconeogenesis: 2, 2
- Aminosugar metabolism: 2, 3
- Alternate Carbon: 1, 1
- Alanine, aspartate and glutamate metabolism: 1, 1
- Aminosugars metabolism: 1, 1
- Vitamins & Cofactor Biosynthesis: 1, 1
- IMP Biosynthesis: 1, 2
- Glycerolipid metabolism: 1, 4
- Ubiquinone Biosynthesis: 1, 1
- Cofactor and Prosthetic Group Biosynthesis, Pantothenate and CoA Biosynthesis: 1, 1
- Pentose and glucuronate interconversions: 1, 1
- Alternate Carbon and Nitrogen source, Nucleotide Metabolism: 1, 1
- Heavy Metal Tolerance: 1, 1
- Alternate Carbon and Nitrogen source, D Amino acids Metabolism: 1, 0
- UTP/CTP de novo Synthesis: 1, 1
- Methionine Salvage: 1, 0
- Methane metabolism: 1, 5
- Membrane Metabolism: 1, 0
- Alternate Carbon, Ascorbate and Aldarate Metabolism: 1, 0
- Putative Transporters: 1, 0
- Hydrogen production: 1, 3
- Phenylacetyl-CoA pathway: 1, 1
- Teichoic acid biosynthesis: 1, 1
- Sulfite metabolism: 1, 0
- Lipids: 1, 6
- Fatty acid elongation: 1, 6
- Cofactor and Prosthetic Group Biosynthesis, Terpenoid backbone biosynthesis: 1, 1
- Other: 1, 0
- Phenylalanine metabolism: 1, 1
- Aromatic Compounds Degradation, Phenylacetyl CoA Catabolom: 1, 0
- CoA Biosynthesis: 1, 1
- Translation: 1, 1
- ROS Detoxification: 1, 1
- FUM transport: 1, 1
- Phosphate and sulfur: 1, 0
- Thiamin Biosynthesis: 1, 1
- Thiamine metabolism: 1, 0
- Peptidoglycan Metabolism: 1, 1
- UREA CYCLE: 1, 1
- Coenzymes and prosthetic groups: 1, 0

Biomass reaction Biomass reaction: 0.000223 10-Formyltetrahydrofolate + 0.513689 L-Alanine + 0.000223 S-Adenosyl-L-methionine + 0.295792 L-Arginine + 0.241055 L-Asparagine + 0.241055 L-Aspartate + 54.1248 ATP + 0.005205 Calcium + 0.005205 Chloride + 0.000576 Coenzyme A + 0.0001 Co2+ + 0.133508 CTP + 0.000709 Copper + 0.09158 L-Cysteine + 0.026166 DATP + 0.027017 DCTP + 0.027017 DGTP + 0.026166 DTTP + 0.000223 Flavin adenine dinucleotide oxidized + 0.006715 Fe2+ + 0.007808 Iron (Fe3+) + 0.26316 L-Glutamine + 0.26316 L-Glutamate + 0.612638 Glycine + 0.215096 GTP + 48.6015 H2O + 0.094738 L-Histidine + 0.290529 L-Isoleucine + 0.195193 Potassium + 0.450531 L-Leucine + 0.343161 L-Lysine + 0.153686 L-Methionine + 0.008675 Magnesium + 0.000223 5,10-Methylenetetrahydrofolate + 0.000691 Manganese + 0.0001 Menaquinol 8 + 0.001831 Nicotinamide adenine dinucleotide + 0.000447 Nicotinamide adenine dinucleotide phosphate + 0.185265 L-Phenylalanine + 0.221055 L-Proline + 0.000223 Pyridoxal 5'-phosphate + 0.000223 Riboflavin C17H20N4O6 + 0.215792 L-Serine + 0.004338 Sulfate + 0.000223 5,6,7,8-Tetrahydrofolate + 0.000223 Thiamine diphosphate + 0.253687 L-Threonine + 0.056843 L-Tryptophan + 0.137896 L-Tyrosine + 0.1 Undecaprenyl-diphospho-N-acetylmuramoyl-(N-acetylglucosamine)-L-ala-D-glu-meso-2,6-diaminopimeloyl-D-ala-D-ala + 0.144104 UTP + 0.423162 L-Valine + 0.000341 Zinc => 53.95 ADP + 53.95 H+ + 53.9457 Phosphate + 0.773903 Diphosphate